Nucleotides and nucleic acids in Acinetobacter baumannii AB030
Subsystem of EMBL GEMs Acinetobacter baumannii AB030, a genome-scale metabolic model of Acinetobacter baumannii AB030. It holds 3 reactions and 4 genes.
The model file names no subsystems; reactions are grouped by the subsystem or pathway that their identifiers have in BiGG, VMH, KEGG or MetaCyc, so a group may be only a fragment of its pathway.

- ATP + Deoxycytidine → ADP + DCMP + H+ in the cytosol. Deoxycytidine kinase (EC 2.7.1.145, 2.7.1.213, 2.7.1.74), no gene assigned.
- ATP + Deoxyinosine → ADP + DIMP in the cytosol. Deoxyinosine kinase, no gene assigned.
- 2 H2O + O2 + Urate → Allantoin + CO2 + Hydrogen peroxide in the cytosol. Uricase (EC 1.7.3.3), encoded by WP_000626020.1 or (uraD [WP_000477669_1] and WP_000626020.1 and WP_000694023.1 and WP_001103533.1).